# Methane metabolism - Bifidobacterium animalis subsp. lactis Bl12
KEGG pathway bani00680
Organism: Bifidobacterium animalis subsp. lactis Bl12 (Prokaryotes > Bacteria > Actinomycetota > Bifidobacterium)
Genes are placed on KEGG's reference pathway by orthology. The organism may not use every step.
Class: Metabolism > Energy metabolism

Methane is metabolized principally by methanotrophs and methanogens in the global carbon cycle. Methanotrophs consume methane as the only source of carbon, while methanogens produce methane as a metabolic byproduct. Methylotrophs, which are microorganisms that can obtain energy for growth by oxidizing one-carbon compounds, such as methanol and methane, are situated between methanotrophs and methanogens. Methanogens can obtain energy for growth by converting a limited number of substrates to methane under anaerobic conditions. Three types of methanogenic pathways are known: CO2 to methane, methanol to methane, and acetate to methane. Methanogens use 2-mercaptoethanesulfonate (CoM; coenzyme M) as the terminal methyl carrier in methanogenesis and have four enzymes for CoM biosynthesis. Coenzyme B-Coenzyme M heterodisulfide reductase (Hdr), requiring for the final reaction steps of methanogenic pathway, is divided into two types: cytoplasmic HdrABC in most methanogens and membrane-bound HdrED in Methanosarcina species. In methanotrophs and methyltrophs methane is oxidized to form formaldehyde, which is at the diverging point for further oxidation to CO2 for energy source and assimilation for biosynthesis. There are three pathways that convert formaldehyde to C2 or C3 compounds: serine pathway, ribulose monophosphate pathway, and xylulose monophosphate pathway. The first two pathways are found in prokaryotes and the third is found in yeast. As a special case of methylotrophs, various amines can be used as carbon sources in trimethylamine metabolism.

## Serine biosynthesis, glycerate-3P => serine (module M00020, complete in this genome)
1) 3-Phospho-D-glycerate => 3-Phosphonooxypyruvate. 3-Phospho-D-glycerate + NAD+ <=> 3-Phosphonooxypyruvate + NADH + H+ (R01513, EC 1.1.1.95). Catalysed by D-3-phosphoglycerate dehydrogenase / 2-oxoglutarate reductase: serA (BL12_06060).
2) 3-Phosphonooxypyruvate => O-Phospho-L-serine. O-Phospho-L-serine + 2-Oxoglutarate <=> 3-Phosphonooxypyruvate + L-Glutamate (R04173, EC 2.6.1.52). Catalysed by phosphoserine aminotransferase: serC (BL12_02280).
3) O-Phospho-L-serine => L-Serine. O-Phospho-L-serine + H2O <=> L-Serine + Orthophosphate (R00582, EC 3.1.3.3). Catalysed by phosphoserine phosphatase: serB (BL12_03180).

## Further reactions
  2-Phospho-D-glycerate <=> Phosphoenolpyruvate. 2-Phospho-D-glycerate <=> Phosphoenolpyruvate + H2O (R00658, EC 4.2.1.11). Catalysed by enolase 1/2/3: eno (BL12_05075).
  Phosphoenolpyruvate => Oxaloacetate. Orthophosphate + Oxaloacetate <=> H2O + Phosphoenolpyruvate + CO2 (R00345, EC 4.1.1.31). Catalysed by phosphoenolpyruvate carboxylase: BL12_00350.
  Acetate <=> Acetyl phosphate. ATP + Acetate <=> ADP + Acetyl phosphate (R00315, EC 2.7.2.1). Catalysed by acetate kinase: BL12_04855.
  Acetyl phosphate <=> Acetyl-CoA. Acetyl-CoA + Orthophosphate <=> CoA + Acetyl phosphate (R00230, EC 2.3.1.8). Catalysed by phosphate acetyltransferase: pta (BL12_04850).
  Glycerone phosphate <=> D-Fructose 1,6-bisphosphate. D-Fructose 1,6-bisphosphate <=> Glycerone phosphate + D-Glyceraldehyde 3-phosphate (R01068, EC 4.1.2.13). Catalysed by fructose-bisphosphate aldolase, class II: fbaA (BL12_00640).
  2-Phospho-D-glycerate <=> 3-Phospho-D-glycerate (R01518, EC 5.4.2.11). Catalysed by 2,3-bisphosphoglycerate-dependent phosphoglycerate mutase: BL12_02240, BL12_03755.

## Modules complete in this genome
  Serine biosynthesis, glycerate-3P => serine (M00020)
